One subsystem of Male whole body metabolic reconstruction, Harvey. (Digital-Metabolic-Twin-Centre/gpuGEM), a genome-scale metabolic model of Homo sapiens: 47122 reactions and 439 genes (part 50 of 230).
The model file names no subsystems; reactions are grouped by the subsystem or pathway that their identifiers have in BiGG, VMH, KEGG or MetaCyc, so a group may be only a fragment of its pathway.

reaction | equation | compartment | EC | gene rule | PMID
sIEC_3DHCHOLabc[bpI] | sIEC_h2o [cytosol] + sIEC_atp [cytosol] + sIEC_3dhchol [cytosol] → sIEC_h [cytosol] + sIEC_adp [cytosol] + sIEC_pi [cytosol] + sIEC_3dhchol [bpI] | several | - | ABCC3 or ABCB11 or ABCC3 or ABCC3 or ABCC2 or ABCC4 | -
sIEC_EX_3dhchol[bpI]_[bp] | sIEC_3dhchol [bpI] → 3dhchol [bp] | several | - | - | -
Liver_EX_3dhchol[bpL]_[bp] | 3dhchol [bp] → Liver_3dhchol [bpL] | several | - | - | -
sIEC_3DHCDCHOLt[bpI] | sIEC_hco3 [cytosol] + sIEC_3dhcdchol [bpI] ⇌ sIEC_hco3 [bpI] + sIEC_3dhcdchol [cytosol] | several | - | SLCO1B3 or SLCO1B1 or SLC51B or SLC51A | -
sIEC_3DHCDCHOLabc[bpI] | sIEC_h2o [cytosol] + sIEC_atp [cytosol] + sIEC_3dhcdchol [cytosol] → sIEC_h [cytosol] + sIEC_adp [cytosol] + sIEC_pi [cytosol] + sIEC_3dhcdchol [bpI] | several | - | ABCC3 or ABCB11 or ABCC3 or ABCC3 or ABCC2 or ABCC4 | -
sIEC_EX_3dhcdchol[bpI]_[bp] | sIEC_3dhcdchol [bpI] → 3dhcdchol [bp] | several | - | - | -
Liver_EX_3dhcdchol[bpL]_[bp] | 3dhcdchol [bp] → Liver_3dhcdchol [bpL] | several | - | - | -
sIEC_ISOCHOLt[bpI] | sIEC_hco3 [cytosol] + sIEC_isochol [bpI] ⇌ sIEC_hco3 [bpI] + sIEC_isochol [cytosol] | several | - | SLCO1B3 or SLCO1B1 or SLC51B or SLC51A | -
sIEC_ICDCHOLt[bpI] | sIEC_hco3 [cytosol] + sIEC_icdchol [bpI] ⇌ sIEC_hco3 [bpI] + sIEC_icdchol [cytosol] | several | - | SLCO1B3 or SLCO1B1 or SLC51B or SLC51A | -
sIEC_COPROSTt[bpI] | sIEC_hco3 [cytosol] + sIEC_coprost [bpI] ⇌ sIEC_hco3 [bpI] + sIEC_coprost [cytosol] | several | - | SLCO1B3 or SLCO1B1 or SLC51B or SLC51A | -
sIEC_COPROSTabc[bpI] | sIEC_h2o [cytosol] + sIEC_atp [cytosol] + sIEC_coprost [cytosol] → sIEC_h [cytosol] + sIEC_adp [cytosol] + sIEC_pi [cytosol] + sIEC_coprost [bpI] | several | - | ABCC3 or ABCB11 or ABCC3 or ABCC3 or ABCC2 or ABCC4 | -
sIEC_EX_coprost[bpI]_[bp] | sIEC_coprost [bpI] → coprost [bp] | several | - | - | -
sIEC_THYOCHOLt[bpI] | sIEC_hco3 [cytosol] + sIEC_thyochol [bpI] ⇌ sIEC_hco3 [bpI] + sIEC_thyochol [cytosol] | several | - | SLCO1B3 or SLCO1B1 or SLC51B or SLC51A | -
sIEC_HYOCHOLt[bpI] | sIEC_hco3 [cytosol] + sIEC_hyochol [bpI] ⇌ sIEC_hco3 [bpI] + sIEC_hyochol [cytosol] | several | - | SLCO1B3 or SLCO1B1 or SLC51B or SLC51A | -
sIEC_3DHDCAt[bpI] | sIEC_hco3 [cytosol] + sIEC_3dhdchol [bpI] ⇌ sIEC_hco3 [bpI] + sIEC_3dhdchol [cytosol] | several | - | SLCO1B3 or SLCO1B1 or SLC51B or SLC51A | -
sIEC_3DHDCAabc[luI] | sIEC_h2o [cytosol] + sIEC_atp [cytosol] + sIEC_3dhdchol [cytosol] → sIEC_h [cytosol] + sIEC_adp [cytosol] + sIEC_pi [cytosol] + sIEC_3dhdchol [luI] | several | - | ABCC3 or ABCB11 or ABCC3 or ABCC3 or ABCC2 | -
sIEC_3DHDCAt2[luI] | 2 sIEC_na1 [luI] + sIEC_3dhdchol [luI] → 2 sIEC_na1 [cytosol] + sIEC_3dhdchol [cytosol] | several | - | SLC10A1 or SLC10A2 | -
sIEC_3DHDCAabc[bpI] | sIEC_h2o [cytosol] + sIEC_atp [cytosol] + sIEC_3dhdchol [cytosol] → sIEC_h [cytosol] + sIEC_adp [cytosol] + sIEC_pi [cytosol] + sIEC_3dhdchol [bpI] | several | - | ABCC3 or ABCB11 or ABCC3 or ABCC3 or ABCC2 | -
sIEC_EX_3dhdchol[bpI]_[bp] | sIEC_3dhdchol [bpI] → 3dhdchol [bp] | several | - | - | -
Liver_EX_3dhdchol[bpL]_[bp] | 3dhdchol [bp] → Liver_3dhdchol [bpL] | several | - | - | -
Liver_3DHDCAt2[bpL] | 2 Liver_na1 [bpL] + Liver_3dhdchol [bpL] → 2 Liver_na1 [cytosol] + Liver_3dhdchol [cytosol] | several | - | SLC10A1 or SLC10A2 | -
sIEC_3HCO3_NAt[luI] | sIEC_na1 [luI] + 3 sIEC_hco3 [luI] ⇌ 3 sIEC_hco3 [cytosol] + sIEC_na1 [cytosol] | several | - | SLC4A5 or SLC4A4 or SLC4A5 or SLC4A5 or SLC4A5 | -
sIEC_3DHLCAt[bpI] | sIEC_hco3 [cytosol] + sIEC_3dhlchol [bpI] ⇌ sIEC_hco3 [bpI] + sIEC_3dhlchol [cytosol] | several | - | SLCO1B3 or SLCO1B1 or SLC51B or SLC51A | -
sIEC_3DHLCAabc[luI] | sIEC_h2o [cytosol] + sIEC_atp [cytosol] + sIEC_3dhlchol [cytosol] → sIEC_h [cytosol] + sIEC_adp [cytosol] + sIEC_pi [cytosol] + sIEC_3dhlchol [luI] | several | - | ABCC3 or ABCB11 or ABCC3 or ABCC3 or ABCC2 | -
sIEC_3DHLCAt2[luI] | 2 sIEC_na1 [luI] + sIEC_3dhlchol [luI] → 2 sIEC_na1 [cytosol] + sIEC_3dhlchol [cytosol] | several | - | SLC10A1 or SLC10A2 | -
sIEC_3DHLCAabc[bpI] | sIEC_h2o [cytosol] + sIEC_atp [cytosol] + sIEC_3dhlchol [cytosol] → sIEC_h [cytosol] + sIEC_adp [cytosol] + sIEC_pi [cytosol] + sIEC_3dhlchol [bpI] | several | - | ABCC3 or ABCB11 or ABCC3 or ABCC3 or ABCC2 | -
sIEC_EX_3dhlchol[bpI]_[bp] | sIEC_3dhlchol [bpI] → 3dhlchol [bp] | several | - | - | -
Liver_EX_3dhlchol[bpL]_[bp] | 3dhlchol [bp] → Liver_3dhlchol [bpL] | several | - | - | -
Liver_3DHLCAt2[bpL] | 2 Liver_na1 [bpL] + Liver_3dhlchol [bpL] → 2 Liver_na1 [cytosol] + Liver_3dhlchol [cytosol] | several | - | SLC10A1 or SLC10A2 | -
sIEC_r1144[bpI] | sIEC_na1 [cytosol] + sIEC_glu_L [cytosol] → sIEC_na1 [bpI] + sIEC_glu_L [bpI] | several | - | SLC38A3 | -
sIEC_EX_glu_L[bpI]_[bp] | sIEC_glu_L [bpI] → glu_L [bp] | several | - | - | -
sIEC_ALASERNaEx[bpI] | sIEC_ser_L [cytosol] + sIEC_na1 [bpI] + sIEC_ala_L [bpI] → sIEC_na1 [cytosol] + sIEC_ala_L [cytosol] + sIEC_ser_L [bpI] | several | - | SLC1A4 or SLC1A5 | -
sIEC_34DHPHESERt2e | sIEC_34dhphe [cytosol] + sIEC_ser_L [bpI] → sIEC_ser_L [cytosol] + sIEC_34dhphe [bpI] | several | - | (SLC7A8) and (SLC3A2) | -
sIEC_GLNSERNaEx[luI] | sIEC_na1 [luI] + sIEC_gln_L [luI] + sIEC_ser_L [cytosol] → sIEC_na1 [cytosol] + sIEC_gln_L [cytosol] + sIEC_ser_L [luI] | several | - | SLC1A5 | -
sIEC_SERt4[luI] | sIEC_na1 [luI] + sIEC_ser_L [luI] → sIEC_na1 [cytosol] + sIEC_ser_L [cytosol] | several | - | SLC38A1 or SLC6A14 or SLC38A2 or SLC38A4 or (SLC6A19 and CLTRN) or (SLC6A19 and ACE2) | -
sIEC_THRSERNaEx | sIEC_na1 [extracellular space] + sIEC_ser_L [cytosol] + sIEC_thr_L [extracellular space] → sIEC_na1 [cytosol] + sIEC_ser_L [extracellular space] + sIEC_thr_L [cytosol] | several | - | SLC1A4 or SLC1A5 | -
sIEC_r1596 | sIEC_ile_L [cytosol] + sIEC_ser_L [extracellular space] → sIEC_ile_L [extracellular space] + sIEC_ser_L [cytosol] | several | - | SLC7A5 | -
sIEC_ILEtec | sIEC_ile_L [extracellular space] ⇌ sIEC_ile_L [cytosol] | several | - | SLC43A1 or SLC43A2 | -
sIEC_r1656 | sIEC_ile_L [cytosol] + sIEC_asn_L [extracellular space] → sIEC_asn_L [cytosol] + sIEC_ile_L [extracellular space] | several | - | SLC7A5 | -
sIEC_r1647 | sIEC_ile_L [cytosol] + sIEC_leu_L [extracellular space] ⇌ sIEC_leu_L [cytosol] + sIEC_ile_L [extracellular space] | several | - | SLC7A5 | -
sIEC_r1626 | sIEC_ile_L [cytosol] + sIEC_phe_L [extracellular space] ⇌ sIEC_ile_L [extracellular space] + sIEC_phe_L [cytosol] | several | - | SLC7A5 | -
sIEC_34DHPHEILEt10e | sIEC_34dhphe [cytosol] + sIEC_ile_L [extracellular space] → sIEC_34dhphe [extracellular space] + sIEC_ile_L [cytosol] | several | - | (SLC7A8) and (SLC3A2) | -
sIEC_r2055 | sIEC_ile_L [cytosol] + sIEC_his_L [extracellular space] → sIEC_ile_L [extracellular space] + sIEC_his_L [cytosol] | several | - | SLC7A9 | -
sIEC_HISCAT1 | sIEC_his_L [cytosol] ⇌ sIEC_his_L [extracellular space] | several | - | SLC7A1 | -
sIEC_r2046 | sIEC_phe_L [cytosol] + sIEC_his_L [extracellular space] → sIEC_phe_L [extracellular space] + sIEC_his_L [cytosol] | several | - | SLC7A9 | -
sIEC_HISCAT1[bpI] | sIEC_his_L [cytosol] ⇌ sIEC_his_L [bpI] | several | - | SLC7A1 | -
sIEC_34DHPHEHISt12e[bpI] | sIEC_34dhphe [cytosol] + sIEC_his_L [bpI] → sIEC_his_L [cytosol] + sIEC_34dhphe [bpI] | several | - | (SLC7A8) and (SLC3A2) | -
sIEC_HIStiDF | sIEC_his_L [extracellular space] ⇌ sIEC_his_L [cytosol] | several | - | SLC38A4 | -
sIEC_HIStiDF[bpI] | sIEC_his_L [cytosol] → sIEC_his_L [bpI] | several | - | SLC38A4 | -
sIEC_r2055[bpI] | sIEC_ile_L [cytosol] + sIEC_his_L [bpI] → sIEC_his_L [cytosol] + sIEC_ile_L [bpI] | several | - | SLC7A9 | -
sIEC_34DHPHEILEt10e[bpI] | sIEC_34dhphe [cytosol] + sIEC_ile_L [bpI] → sIEC_ile_L [cytosol] + sIEC_34dhphe [bpI] | several | - | (SLC7A8) and (SLC3A2) | -
sIEC_r1607 | sIEC_ile_L [cytosol] + sIEC_met_L [extracellular space] → sIEC_ile_L [extracellular space] + sIEC_met_L [cytosol] | several | - | SLC7A5 | -
sIEC_EX_ile_L(e)_[bc] | sIEC_ile_L [extracellular space] → ile_L [bc] | several | - | - | -
sIEC_METtec | sIEC_met_L [extracellular space] ⇌ sIEC_met_L [cytosol] | several | - | SLC43A1 or SLC43A2 | -
sIEC_METtec[bpI] | sIEC_met_L [bpI] ⇌ sIEC_met_L [cytosol] | several | - | SLC43A1 or SLC43A2 | -
sIEC_r1661 | sIEC_ile_L [cytosol] + sIEC_thr_L [extracellular space] → sIEC_ile_L [extracellular space] + sIEC_thr_L [cytosol] | several | - | SLC7A5 | -
sIEC_CYSTHRNaEx | sIEC_na1 [extracellular space] + sIEC_cys_L [extracellular space] + sIEC_thr_L [cytosol] → sIEC_na1 [cytosol] + sIEC_cys_L [cytosol] + sIEC_thr_L [extracellular space] | several | - | SLC1A4 or SLC1A5 | -
sIEC_THRPHELAT2tc | sIEC_phe_L [cytosol] + sIEC_thr_L [extracellular space] → sIEC_phe_L [extracellular space] + sIEC_thr_L [cytosol] | several | - | SLC7A8 and SLC3A2 | -
sIEC_LEUPHELAT2tc | sIEC_phe_L [cytosol] + sIEC_leu_L [extracellular space] ⇌ sIEC_leu_L [cytosol] + sIEC_phe_L [extracellular space] | several | - | SLC7A8 and SLC3A2 | -
sIEC_r2017[luI] | sIEC_leu_L [cytosol] + sIEC_arg_L [luI] → sIEC_leu_L [luI] + sIEC_arg_L [cytosol] | several | - | SLC7A9 | -
sIEC_r1918 | sIEC_na1 [extracellular space] + sIEC_ala_L [extracellular space] + sIEC_arg_L [cytosol] → sIEC_na1 [cytosol] + sIEC_ala_L [cytosol] + sIEC_arg_L [extracellular space] | several | - | SLC7A6 | -
sIEC_EX_arg_L(e)_[bc] | sIEC_arg_L [extracellular space] → arg_L [bc] | several | - | - | -
sIEC_ARGtD | sIEC_arg_L [extracellular space] ⇌ sIEC_arg_L [cytosol] | several | - | SLC7A1 or SLC7A2 or SLC7A3 | -
sIEC_ALAyLATthc | sIEC_ala_L [extracellular space] + sIEC_arg_L [cytosol] + sIEC_h [extracellular space] → sIEC_h [cytosol] + sIEC_ala_L [cytosol] + sIEC_arg_L [extracellular space] | several | - | (SLC3A2 and SLC7A6) or (SLC7A7 and SLC3A2) | -
sIEC_r1923 | sIEC_na1 [extracellular space] + sIEC_gln_L [extracellular space] + sIEC_arg_L [cytosol] → sIEC_na1 [cytosol] + sIEC_gln_L [cytosol] + sIEC_arg_L [extracellular space] | several | - | SLC7A6 | -
sIEC_GLNyLATthc | sIEC_gln_L [extracellular space] + sIEC_arg_L [cytosol] + sIEC_h [extracellular space] → sIEC_h [cytosol] + sIEC_gln_L [cytosol] + sIEC_arg_L [extracellular space] | several | - | (SLC3A2 and SLC7A6) or (SLC7A7 and SLC3A2) | -
sIEC_HISyLATtc | sIEC_na1 [extracellular space] + sIEC_arg_L [cytosol] + sIEC_his_L [extracellular space] → sIEC_na1 [cytosol] + sIEC_arg_L [extracellular space] + sIEC_his_L [cytosol] | several | - | (SLC3A2 and SLC7A6) or (SLC7A7 and SLC3A2) | -
sIEC_HISyLATthc | sIEC_arg_L [cytosol] + sIEC_h [extracellular space] + sIEC_his_L [extracellular space] → sIEC_h [cytosol] + sIEC_arg_L [extracellular space] + sIEC_his_L [cytosol] | several | - | (SLC3A2 and SLC7A6) or (SLC7A7 and SLC3A2) | -
sIEC_LEUyLAThtc | sIEC_arg_L [cytosol] + sIEC_h [extracellular space] + sIEC_leu_L [extracellular space] → sIEC_h [cytosol] + sIEC_leu_L [cytosol] + sIEC_arg_L [extracellular space] | several | - | (SLC3A2 and SLC7A6) or (SLC7A7 and SLC3A2) | -
sIEC_r2049[luI] | sIEC_leu_L [cytosol] + sIEC_his_L [luI] → sIEC_leu_L [luI] + sIEC_his_L [cytosol] | several | - | SLC7A9 | -
sIEC_LEUt4[luI] | sIEC_leu_L [luI] + sIEC_na1 [luI] → sIEC_na1 [cytosol] + sIEC_leu_L [cytosol] | several | - | SLC38A1 or SLC7A3 or SLC3A2 or SLC7A2 or SLC7A1 or SLC6A14 or SLC38A4 or (SLC6A19 and CLTRN) or (SLC6A19 and ACE2) | -
sIEC_ILELAT1tc[luI] | sIEC_leu_L [cytosol] + sIEC_ile_L [luI] → sIEC_leu_L [luI] + sIEC_ile_L [cytosol] | several | - | SLC7A5 and SLC3A2 | -
sIEC_r1617 | sIEC_ile_L [cytosol] + sIEC_trp_L [extracellular space] → sIEC_ile_L [extracellular space] + sIEC_trp_L [cytosol] | several | - | SLC7A5 | -
sIEC_r1634 | sIEC_ile_L [cytosol] + sIEC_tyr_L [extracellular space] → sIEC_ile_L [extracellular space] + sIEC_tyr_L [cytosol] | several | - | SLC7A5 | -
sIEC_r1659 | sIEC_ile_L [cytosol] + sIEC_val_L [extracellular space] → sIEC_ile_L [extracellular space] + sIEC_val_L [cytosol] | several | - | SLC7A5 | -
sIEC_r1656[bpI] | sIEC_ile_L [cytosol] + sIEC_asn_L [bpI] → sIEC_asn_L [cytosol] + sIEC_ile_L [bpI] | several | - | SLC7A5 | -
sIEC_ILEPHELAT2tc | sIEC_phe_L [cytosol] + sIEC_ile_L [bpI] → sIEC_ile_L [cytosol] + sIEC_phe_L [bpI] | several | - | SLC7A8 and SLC3A2 | -
sIEC_ILEtec[bpI] | sIEC_ile_L [bpI] ⇌ sIEC_ile_L [cytosol] | several | - | SLC43A1 or SLC43A2 | -
sIEC_r1647[bpI] | sIEC_ile_L [cytosol] + sIEC_leu_L [bpI] ⇌ sIEC_leu_L [cytosol] + sIEC_ile_L [bpI] | several | - | SLC7A5 | -
sIEC_r1626[bpI] | sIEC_ile_L [cytosol] + sIEC_phe_L [bpI] ⇌ sIEC_phe_L [cytosol] + sIEC_ile_L [bpI] | several | - | SLC7A5 | -
sIEC_EX_ile_L[bpI]_[bp] | sIEC_ile_L [bpI] → ile_L [bp] | several | - | - | -
Liver_EX_ile_L[bpL]_[bp] | ile_L [bp] → Liver_ile_L [bpL] | several | - | - | -
Liver_ILEtec[bpL] | Liver_ile_L [bpL] ⇌ Liver_ile_L [cytosol] | several | - | SLC43A1 or SLC43A2 | -
sIEC_PHEtec[luI] | sIEC_phe_L [luI] ⇌ sIEC_phe_L [cytosol] | several | - | SLC16A10 or SLC43A2 or SLC43A1 | -
sIEC_PHEtec | sIEC_phe_L [extracellular space] ⇌ sIEC_phe_L [cytosol] | several | - | SLC16A10 or SLC43A2 or SLC43A1 | -
sIEC_r1587 | sIEC_phe_L [cytosol] + sIEC_ser_L [extracellular space] → sIEC_phe_L [extracellular space] + sIEC_ser_L [cytosol] | several | - | SLC7A5 | -
sIEC_r1943 | sIEC_na1 [extracellular space] + sIEC_phe_L [extracellular space] + sIEC_arg_L [cytosol] → sIEC_na1 [cytosol] + sIEC_phe_L [cytosol] + sIEC_arg_L [extracellular space] | several | - | SLC7A6 | -
sIEC_r1611 | sIEC_phe_L [cytosol] + sIEC_trp_L [extracellular space] → sIEC_phe_L [extracellular space] + sIEC_trp_L [cytosol] | several | - | SLC7A5 | -
sIEC_PHEyLATthc | sIEC_phe_L [extracellular space] + sIEC_arg_L [cytosol] + sIEC_h [extracellular space] → sIEC_h [cytosol] + sIEC_phe_L [cytosol] + sIEC_arg_L [extracellular space] | several | - | (SLC3A2 and SLC7A6) or (SLC7A7 and SLC3A2) | -
sIEC_TYRPHELAT2tc | sIEC_phe_L [cytosol] + sIEC_tyr_L [extracellular space] → sIEC_phe_L [extracellular space] + sIEC_tyr_L [cytosol] | several | - | SLC7A8 and SLC3A2 | -
sIEC_EX_phe_L(e)_[bc] | sIEC_phe_L [extracellular space] → phe_L [bc] | several | - | - | -
sIEC_VALPHELAT2tc | sIEC_phe_L [cytosol] + sIEC_val_L [extracellular space] → sIEC_phe_L [extracellular space] + sIEC_val_L [cytosol] | several | - | SLC7A8 and SLC3A2 | -
sIEC_ASNPHELAT2tc[bpI] | sIEC_phe_L [cytosol] + sIEC_asn_L [bpI] → sIEC_asn_L [cytosol] + sIEC_phe_L [bpI] | several | - | SLC7A8 and SLC3A2 | -
sIEC_PHEtec[bpI] | sIEC_phe_L [bpI] ⇌ sIEC_phe_L [cytosol] | several | - | SLC16A10 or SLC43A2 or SLC43A1 | -
sIEC_r2046[bpI] | sIEC_phe_L [cytosol] + sIEC_his_L [bpI] → sIEC_his_L [cytosol] + sIEC_phe_L [bpI] | several | - | SLC7A9 | -
sIEC_r1943[bpI] | sIEC_arg_L [cytosol] + sIEC_na1 [bpI] + sIEC_phe_L [bpI] → sIEC_na1 [cytosol] + sIEC_phe_L [cytosol] + sIEC_arg_L [bpI] | several | - | SLC7A6 | -
sIEC_r1598 | sIEC_phe_L [cytosol] + sIEC_met_L [bpI] → sIEC_met_L [cytosol] + sIEC_phe_L [bpI] | several | - | SLC7A5 | -
sIEC_PHEyLATthc[bpI] | sIEC_arg_L [cytosol] + sIEC_phe_L [bpI] + sIEC_h [bpI] → sIEC_h [cytosol] + sIEC_phe_L [cytosol] + sIEC_arg_L [bpI] | several | - | (SLC3A2 and SLC7A6) or (SLC7A7 and SLC3A2) | -
sIEC_r1587[bpI] | sIEC_phe_L [cytosol] + sIEC_ser_L [bpI] → sIEC_ser_L [cytosol] + sIEC_phe_L [bpI] | several | - | SLC7A5 | -
sIEC_EX_phe_L[bpI]_[bp] | sIEC_phe_L [bpI] → phe_L [bp] | several | - | - | -
sIEC_THRSERNaEx[luI] | sIEC_na1 [luI] + sIEC_ser_L [cytosol] + sIEC_thr_L [luI] → sIEC_na1 [cytosol] + sIEC_ser_L [luI] + sIEC_thr_L [cytosol] | several | - | SLC1A4 or SLC1A5 | -
sIEC_SERTHRNaEx[luI] | sIEC_na1 [luI] + sIEC_ser_L [luI] + sIEC_thr_L [cytosol] → sIEC_na1 [cytosol] + sIEC_ser_L [cytosol] + sIEC_thr_L [luI] | several | - | SLC1A4 or SLC1A5 | -
sIEC_CYSSERNaEx[bpI] | sIEC_ser_L [cytosol] + sIEC_na1 [bpI] + sIEC_cys_L [bpI] → sIEC_na1 [cytosol] + sIEC_cys_L [cytosol] + sIEC_ser_L [bpI] | several | - | SLC1A4 or SLC1A5 | -
sIEC_r1596[bpI] | sIEC_ile_L [cytosol] + sIEC_ser_L [bpI] → sIEC_ser_L [cytosol] + sIEC_ile_L [bpI] | several | - | SLC7A5 | -
sIEC_THRSERNaEx[bpI] | sIEC_ser_L [cytosol] + sIEC_na1 [bpI] + sIEC_thr_L [bpI] → sIEC_na1 [cytosol] + sIEC_thr_L [cytosol] + sIEC_ser_L [bpI] | several | - | SLC1A4 or SLC1A5 | -
sIEC_SERLYSNaex[bpI] | sIEC_lys_L [cytosol] + sIEC_na1 [bpI] + sIEC_ser_L [bpI] → sIEC_na1 [cytosol] + sIEC_ser_L [cytosol] + sIEC_lys_L [bpI] | several | - | SLC7A7 and SLC3A1 | -
sIEC_EX_lys_L[bpI]_[bp] | sIEC_lys_L [bpI] → lys_L [bp] | several | - | - | -
sIEC_r1435 | sIEC_ser_L [cytosol] ⇌ sIEC_ser_L [mitochondrion] | several | - | - | -
sIEC_r2526 | sIEC_ser_L [extracellular space] ⇌ sIEC_ser_L [cytosol] | several | - | SLC43A1 | -
sIEC_r2526[bpI] | sIEC_ser_L [cytosol] → sIEC_ser_L [bpI] | several | - | SLC43A1 | -
sIEC_SERt4[bpI] | sIEC_na1 [bpI] + sIEC_ser_L [bpI] → sIEC_na1 [cytosol] + sIEC_ser_L [cytosol] | several | - | SLC38A1 or SLC6A14 or SLC38A2 or SLC38A4 or (SLC6A19 and CLTRN) or (SLC6A19 and ACE2) | -
sIEC_SERTHRNaEx[bpI] | sIEC_thr_L [cytosol] + sIEC_na1 [bpI] + sIEC_ser_L [bpI] → sIEC_na1 [cytosol] + sIEC_ser_L [cytosol] + sIEC_thr_L [bpI] | several | - | SLC1A4 or SLC1A5 | -
sIEC_34DHPHETHRt3e[bpI] | sIEC_34dhphe [cytosol] + sIEC_thr_L [bpI] → sIEC_thr_L [cytosol] + sIEC_34dhphe [bpI] | several | - | (SLC7A8) and (SLC3A2) | -
sIEC_CYSTHRNaEx[luI] | sIEC_na1 [luI] + sIEC_cys_L [luI] + sIEC_thr_L [cytosol] → sIEC_na1 [cytosol] + sIEC_cys_L [cytosol] + sIEC_thr_L [luI] | several | - | SLC1A4 or SLC1A5 | -
sIEC_THRt4[luI] | sIEC_na1 [luI] + sIEC_thr_L [luI] → sIEC_na1 [cytosol] + sIEC_thr_L [cytosol] | several | - | SLC6A14 or SLC38A1 or SLC38A2 or (SLC6A19 and CLTRN) or (SLC6A19 and ACE2) | -
sIEC_GLNTHRNaEx[luI] | sIEC_na1 [luI] + sIEC_gln_L [luI] + sIEC_thr_L [cytosol] → sIEC_na1 [cytosol] + sIEC_gln_L [cytosol] + sIEC_thr_L [luI] | several | - | SLC1A5 | -
sIEC_SERTHRNaEx | sIEC_na1 [extracellular space] + sIEC_ser_L [extracellular space] + sIEC_thr_L [cytosol] → sIEC_na1 [cytosol] + sIEC_ser_L [cytosol] + sIEC_thr_L [extracellular space] | several | - | SLC1A4 or SLC1A5 | -
sIEC_EX_thr_L(e)_[bc] | sIEC_thr_L [extracellular space] → thr_L [bc] | several | - | - | -
sIEC_r2534 | sIEC_thr_L [extracellular space] ⇌ sIEC_thr_L [cytosol] | several | - | SLC43A1 | -
sIEC_ALATHRNaEx[bpI] | sIEC_thr_L [cytosol] + sIEC_na1 [bpI] + sIEC_ala_L [bpI] → sIEC_na1 [cytosol] + sIEC_ala_L [cytosol] + sIEC_thr_L [bpI] | several | - | SLC1A4 or SLC1A5 | -
sIEC_r1661[bpI] | sIEC_ile_L [cytosol] + sIEC_thr_L [bpI] → sIEC_thr_L [cytosol] + sIEC_ile_L [bpI] | several | - | SLC7A5 | -
sIEC_CYSTHRNaEx[bpI] | sIEC_thr_L [cytosol] + sIEC_na1 [bpI] + sIEC_cys_L [bpI] → sIEC_na1 [cytosol] + sIEC_cys_L [cytosol] + sIEC_thr_L [bpI] | several | - | SLC1A4 or SLC1A5 | -
sIEC_THRPHELAT2tc[bpI] | sIEC_phe_L [cytosol] + sIEC_thr_L [bpI] → sIEC_thr_L [cytosol] + sIEC_phe_L [bpI] | several | - | SLC7A8 and SLC3A2 | -
sIEC_r2534[bpI] | sIEC_thr_L [cytosol] → sIEC_thr_L [bpI] | several | - | SLC43A1 | -
sIEC_EX_thr_L[bpI]_[bp] | sIEC_thr_L [bpI] → thr_L [bp] | several | - | - | -
sIEC_EX_ser_L[bpI]_[bp] | sIEC_ser_L [bpI] → ser_L [bp] | several | - | - | -
sIEC_r1608[bpI] | sIEC_phe_L [cytosol] + sIEC_trp_L [bpI] → sIEC_trp_L [cytosol] + sIEC_phe_L [bpI] | several | - | SLC7A5 | -
sIEC_TYRPHELAT2tc[bpI] | sIEC_phe_L [cytosol] + sIEC_tyr_L [bpI] → sIEC_tyr_L [cytosol] + sIEC_phe_L [bpI] | several | - | SLC7A8 and SLC3A2 | -
sIEC_VALPHELAT2tc[bpI] | sIEC_phe_L [cytosol] + sIEC_val_L [bpI] → sIEC_val_L [cytosol] + sIEC_phe_L [bpI] | several | - | SLC7A8 and SLC3A2 | -
sIEC_LEUtec | sIEC_leu_L [extracellular space] ⇌ sIEC_leu_L [cytosol] | several | - | SLC43A1 or SLC43A2 | -
sIEC_r2001[luI] | sIEC_leu_L [cytosol] + sIEC_lys_L [luI] → sIEC_leu_L [luI] + sIEC_lys_L [cytosol] | several | - | SLC7A9 | -
sIEC_SERLYSNaex | sIEC_na1 [extracellular space] + sIEC_ser_L [extracellular space] + sIEC_lys_L [cytosol] → sIEC_na1 [cytosol] + sIEC_ser_L [cytosol] + sIEC_lys_L [extracellular space] | several | - | SLC7A7 and SLC3A1 | -
sIEC_EX_lys_L(e)_[bc] | sIEC_lys_L [extracellular space] → lys_L [bc] | several | - | - | -
sIEC_LYStiDF | sIEC_lys_L [extracellular space] ⇌ sIEC_lys_L [cytosol] | several | - | SLC7A1 or SLC7A2 or SLC38A4 or SLC7A3 | -
sIEC_LYStiDF[bpI] | sIEC_lys_L [cytosol] → sIEC_lys_L [bpI] | several | - | SLC7A1 or SLC7A2 or SLC38A4 or SLC7A3 | -
sIEC_METLEUex[luI] | sIEC_leu_L [cytosol] + sIEC_met_L [luI] → sIEC_leu_L [luI] + sIEC_met_L [cytosol] | several | - | SLC3A2 and SLC7A5 | -
sIEC_ORNLEUrBATtc[luI] | sIEC_leu_L [cytosol] + sIEC_orn [luI] → sIEC_leu_L [luI] + sIEC_orn [cytosol] | several | - | SLC7A9 and SLC3A1 | -
sIEC_ORNtiDF[bpI] | sIEC_orn [cytosol] → sIEC_orn [bpI] | several | - | SLC7A2 or SLC7A1 or SLC7A3 | -
sIEC_EX_orn[bpI]_[bp] | sIEC_orn [bpI] → orn [bp] | several | - | - | -
sIEC_r1620[luI] | sIEC_leu_L [cytosol] + sIEC_phe_L [luI] → sIEC_leu_L [luI] + sIEC_phe_L [cytosol] | several | - | SLC7A5 | -
sIEC_r1611[luI] | sIEC_leu_L [cytosol] + sIEC_trp_L [luI] → sIEC_leu_L [luI] + sIEC_trp_L [cytosol] | several | - | SLC7A5 | -
sIEC_r1785[luI] | sIEC_leu_L [cytosol] + sIEC_tyr_L [luI] → sIEC_leu_L [luI] + sIEC_tyr_L [cytosol] | several | - | SLC7A6 | -
sIEC_VALLAT1tc[luI] | sIEC_leu_L [cytosol] + sIEC_val_L [luI] → sIEC_leu_L [luI] + sIEC_val_L [cytosol] | several | - | SLC7A5 and SLC3A2 | -
sIEC_LEUtec[bpI] | sIEC_leu_L [bpI] ⇌ sIEC_leu_L [cytosol] | several | - | SLC43A1 or SLC43A2 | -
sIEC_CYSTLEUrBATtc[luI] | sIEC_leu_L [cytosol] + sIEC_Lcystin [luI] → sIEC_leu_L [luI] + sIEC_Lcystin [cytosol] | several | - | SLC7A9 and SLC3A1 | -
sIEC_r1607[bpI] | sIEC_ile_L [cytosol] + sIEC_met_L [bpI] → sIEC_met_L [cytosol] + sIEC_ile_L [bpI] | several | - | SLC7A5 | -
sIEC_r1617[bpI] | sIEC_ile_L [cytosol] + sIEC_trp_L [bpI] → sIEC_trp_L [cytosol] + sIEC_ile_L [bpI] | several | - | SLC7A5 | -
sIEC_r1634[bpI] | sIEC_ile_L [cytosol] + sIEC_tyr_L [bpI] → sIEC_tyr_L [cytosol] + sIEC_ile_L [bpI] | several | - | SLC7A5 | -
sIEC_r1659[bpI] | sIEC_ile_L [cytosol] + sIEC_val_L [bpI] → sIEC_val_L [cytosol] + sIEC_ile_L [bpI] | several | - | SLC7A5 | -
sIEC_r1958 | sIEC_na1 [extracellular space] + sIEC_arg_L [cytosol] + sIEC_leu_L [extracellular space] → sIEC_na1 [cytosol] + sIEC_leu_L [cytosol] + sIEC_arg_L [extracellular space] | several | - | SLC7A6 | -
sIEC_r1933 | sIEC_na1 [extracellular space] + sIEC_arg_L [cytosol] + sIEC_met_L [extracellular space] → sIEC_na1 [cytosol] + sIEC_arg_L [extracellular space] + sIEC_met_L [cytosol] | several | - | SLC7A6 | -
sIEC_METyLATthc | sIEC_arg_L [cytosol] + sIEC_h [extracellular space] + sIEC_met_L [extracellular space] → sIEC_h [cytosol] + sIEC_arg_L [extracellular space] + sIEC_met_L [cytosol] | several | - | (SLC3A2 and SLC7A6) or (SLC7A7 and SLC3A2) | -
sIEC_34DHPHEARGt3u[luI] | sIEC_34dhphe [luI] + sIEC_arg_L [cytosol] → sIEC_34dhphe [cytosol] + sIEC_arg_L [luI] | several | - | (SLC7A9) and (SLC3A1) | -
sIEC_34DHPHECYSt11e | sIEC_34dhphe [cytosol] + sIEC_cys_L [extracellular space] → sIEC_34dhphe [extracellular space] + sIEC_cys_L [cytosol] | several | - | (SLC7A8) and (SLC3A2) | -
sIEC_34DHPHEHISt12e | sIEC_34dhphe [cytosol] + sIEC_his_L [extracellular space] → sIEC_34dhphe [extracellular space] + sIEC_his_L [cytosol] | several | - | (SLC7A8) and (SLC3A2) | -
sIEC_34DHPHELEUt13e | sIEC_34dhphe [cytosol] + sIEC_leu_L [extracellular space] → sIEC_leu_L [cytosol] + sIEC_34dhphe [extracellular space] | several | - | (SLC7A8) and (SLC3A2) | -
sIEC_34DHPHEMETt14e | sIEC_34dhphe [cytosol] + sIEC_met_L [extracellular space] → sIEC_34dhphe [extracellular space] + sIEC_met_L [cytosol] | several | - | (SLC7A8) and (SLC3A2) | -
sIEC_34DHPHELEUt13e[bpI] | sIEC_34dhphe [cytosol] + sIEC_leu_L [bpI] → sIEC_leu_L [cytosol] + sIEC_34dhphe [bpI] | several | - | (SLC7A8) and (SLC3A2) | -
sIEC_34DHPHEMETt14e[bpI] | sIEC_34dhphe [cytosol] + sIEC_met_L [bpI] → sIEC_met_L [cytosol] + sIEC_34dhphe [bpI] | several | - | (SLC7A8) and (SLC3A2) | -
sIEC_34DHPHETRPt4e[bpI] | sIEC_34dhphe [cytosol] + sIEC_trp_L [bpI] → sIEC_trp_L [cytosol] + sIEC_34dhphe [bpI] | several | - | (SLC7A8) and (SLC3A2) | -
sIEC_34DHPHETYRt5e[bpI] | sIEC_34dhphe [cytosol] + sIEC_tyr_L [bpI] → sIEC_tyr_L [cytosol] + sIEC_34dhphe [bpI] | several | - | (SLC7A8) and (SLC3A2) | -
sIEC_34DHPHEVALt6e[bpI] | sIEC_34dhphe [cytosol] + sIEC_val_L [bpI] → sIEC_val_L [cytosol] + sIEC_34dhphe [bpI] | several | - | (SLC7A8) and (SLC3A2) | -
sIEC_EX_arg_L[luI]_[luSI] | sIEC_arg_L [luI] ⇌ arg_L [luSI] | several | - | - | -
sIEC_ARGLYSex[luI] | sIEC_arg_L [cytosol] + sIEC_lys_L [luI] → sIEC_arg_L [luI] + sIEC_lys_L [cytosol] | several | - | SLC7A6 and SLC3A2 | -
sIEC_r1608[luI] | sIEC_arg_L [cytosol] + sIEC_tyr_L [luI] → sIEC_arg_L [luI] + sIEC_tyr_L [cytosol] | several | - | SLC7A5 | -
sIEC_r1918[bpI] | sIEC_arg_L [cytosol] + sIEC_na1 [bpI] + sIEC_ala_L [bpI] → sIEC_na1 [cytosol] + sIEC_ala_L [cytosol] + sIEC_arg_L [bpI] | several | - | SLC7A6 | -
sIEC_HISyLATtc[bpI] | sIEC_arg_L [cytosol] + sIEC_na1 [bpI] + sIEC_his_L [bpI] → sIEC_na1 [cytosol] + sIEC_his_L [cytosol] + sIEC_arg_L [bpI] | several | - | (SLC3A2 and SLC7A6) or (SLC7A7 and SLC3A2) | -
sIEC_HISyLATthc[bpI] | sIEC_arg_L [cytosol] + sIEC_his_L [bpI] + sIEC_h [bpI] → sIEC_h [cytosol] + sIEC_his_L [cytosol] + sIEC_arg_L [bpI] | several | - | (SLC3A2 and SLC7A6) or (SLC7A7 and SLC3A2) | -
sIEC_LEUyLAThtc[bpI] | sIEC_arg_L [cytosol] + sIEC_leu_L [bpI] + sIEC_h [bpI] → sIEC_h [cytosol] + sIEC_leu_L [cytosol] + sIEC_arg_L [bpI] | several | - | (SLC3A2 and SLC7A6) or (SLC7A7 and SLC3A2) | -
sIEC_r1958[bpI] | sIEC_arg_L [cytosol] + sIEC_na1 [bpI] + sIEC_leu_L [bpI] → sIEC_na1 [cytosol] + sIEC_leu_L [cytosol] + sIEC_arg_L [bpI] | several | - | SLC7A6 | -
sIEC_r1933[bpI] | sIEC_arg_L [cytosol] + sIEC_na1 [bpI] + sIEC_met_L [bpI] → sIEC_na1 [cytosol] + sIEC_met_L [cytosol] + sIEC_arg_L [bpI] | several | - | SLC7A6 | -
sIEC_METyLATthc[bpI] | sIEC_arg_L [cytosol] + sIEC_met_L [bpI] + sIEC_h [bpI] → sIEC_h [cytosol] + sIEC_met_L [cytosol] + sIEC_arg_L [bpI] | several | - | (SLC3A2 and SLC7A6) or (SLC7A7 and SLC3A2) | -
sIEC_ARGtD[bpI] | sIEC_arg_L [cytosol] → sIEC_arg_L [bpI] | several | - | SLC7A1 or SLC7A2 or SLC7A3 | -
sIEC_HISt4[bpI] | sIEC_na1 [bpI] + sIEC_his_L [bpI] → sIEC_na1 [cytosol] + sIEC_his_L [cytosol] | several | - | SLC6A14 or SLC38A2 | -
sIEC_EX_his_L[bpI]_[bp] | sIEC_his_L [bpI] → his_L [bp] | several | - | - | -
sIEC_HISt4 | sIEC_na1 [extracellular space] + sIEC_his_L [extracellular space] → sIEC_na1 [cytosol] + sIEC_his_L [cytosol] | several | - | SLC6A14 or SLC38A2 | -
sIEC_EX_his_L(e)_[bc] | sIEC_his_L [extracellular space] → his_L [bc] | several | - | - | -
Bcells_EX_his_L(e)_[bc] | Bcells_his_L [extracellular space] ⇌ his_L [bc] | several | - | - | -
CD4Tcells_EX_his_L(e)_[bc] | CD4Tcells_his_L [extracellular space] ⇌ his_L [bc] | several | - | - | -
Nkcells_EX_his_L(e)_[bc] | Nkcells_his_L [extracellular space] ⇌ his_L [bc] | several | - | - | -
Platelet_EX_his_L(e)_[bc] | Platelet_his_L [extracellular space] ⇌ his_L [bc] | several | - | - | -
RBC_EX_his_L(e)_[bc] | RBC_his_L [extracellular space] ⇌ his_L [bc] | several | - | - | -
sIEC_SERt4 | sIEC_na1 [extracellular space] + sIEC_ser_L [extracellular space] → sIEC_na1 [cytosol] + sIEC_ser_L [cytosol] | several | - | SLC38A1 or SLC6A14 or SLC38A2 or SLC38A4 or (SLC6A19 and CLTRN) or (SLC6A19 and ACE2) | -
sIEC_EX_ser_L(e)_[bc] | sIEC_ser_L [extracellular space] → ser_L [bc] | several | - | - | -
sIEC_ALAt4[bpI] | sIEC_na1 [bpI] + sIEC_ala_L [bpI] → sIEC_na1 [cytosol] + sIEC_ala_L [cytosol] | several | - | SLC38A2 or SLC7A2 or SLC6A14 or SLC7A1 or SLC38A1 or SLC38A4 or SLC7A3 or (SLC6A19 and CLTRN) or (SLC6A19 and ACE2) | -
sIEC_ASNt4[bpI] | sIEC_na1 [bpI] + sIEC_asn_L [bpI] → sIEC_na1 [cytosol] + sIEC_asn_L [cytosol] | several | - | SLC38A1 or SLC6A14 or SLC38A2 or SLC38A4 or (SLC6A19 and CLTRN) or (SLC6A19 and ACE2) | -
sIEC_ASPPROASCT1[bpI] | sIEC_pro_L [cytosol] + sIEC_na1 [bpI] + sIEC_asp_L [bpI] → sIEC_na1 [cytosol] + sIEC_asp_L [cytosol] + sIEC_pro_L [bpI] | several | - | SLC1A4 | -
sIEC_PROt4[bpI] | sIEC_na1 [bpI] + sIEC_pro_L [bpI] → sIEC_na1 [cytosol] + sIEC_pro_L [cytosol] | several | - | SLC38A4 or SLC38A1 or SLC38A2 or (SLC6A19 and CLTRN) or (SLC6A19 and ACE2) | -
sIEC_GLUPROASCT1 | sIEC_na1 [extracellular space] + sIEC_pro_L [cytosol] + sIEC_glu_L [extracellular space] → sIEC_na1 [cytosol] + sIEC_glu_L [cytosol] + sIEC_pro_L [extracellular space] | several | - | SLC1A4 | -
sIEC_PROt4 | sIEC_na1 [extracellular space] + sIEC_pro_L [extracellular space] → sIEC_na1 [cytosol] + sIEC_pro_L [cytosol] | several | - | SLC38A4 or SLC38A1 or SLC38A2 or (SLC6A19 and CLTRN) or (SLC6A19 and ACE2) | -
sIEC_r1696 | sIEC_na1 [extracellular space] + sIEC_ala_L [extracellular space] + sIEC_pro_L [cytosol] → sIEC_na1 [cytosol] + sIEC_ala_L [cytosol] + sIEC_pro_L [extracellular space] | several | - | SLC7A6 | -
sIEC_EX_pro_L(e)_[bc] | sIEC_pro_L [extracellular space] → pro_L [bc] | several | - | - | -
Kidney_EX_pro_L(e)_[bc] | pro_L [bc] → Kidney_pro_L [extracellular space] | several | - | - | -
Lung_EX_pro_L(e)_[bc] | Lung_pro_L [extracellular space] ⇌ pro_L [bc] | several | - | - | -
Muscle_EX_pro_L(e)_[bc] | Muscle_pro_L [extracellular space] ⇌ pro_L [bc] | several | - | - | -
Skin_EX_pro_L(e)_[bc] | Skin_pro_L [extracellular space] ⇌ pro_L [bc] | several | - | - | -
Retina_EX_pro_L(e)_[bc] | Retina_pro_L [extracellular space] ⇌ pro_L [bc] | several | - | - | -
Heart_EX_pro_L(e)_[bc] | Heart_pro_L [extracellular space] ⇌ pro_L [bc] | several | - | - | -
Agland_EX_pro_L(e)_[bc] | Agland_pro_L [extracellular space] ⇌ pro_L [bc] | several | - | - | -
Urinarybladder_EX_pro_L(e)_[bc] | Urinarybladder_pro_L [extracellular space] ⇌ pro_L [bc] | several | - | - | -
Thyroidgland_EX_pro_L(e)_[bc] | Thyroidgland_pro_L [extracellular space] ⇌ pro_L [bc] | several | - | - | -
Pthyroidgland_EX_pro_L(e)_[bc] | Pthyroidgland_pro_L [extracellular space] ⇌ pro_L [bc] | several | - | - | -
Stomach_EX_pro_L(e)_[bc] | Stomach_pro_L [extracellular space] ⇌ pro_L [bc] | several | - | - | -
Testis_EX_pro_L(e)_[bc] | Testis_pro_L [extracellular space] ⇌ pro_L [bc] | several | - | - | -
Prostate_EX_pro_L(e)_[bc] | Prostate_pro_L [extracellular space] ⇌ pro_L [bc] | several | - | - | -
Bcells_EX_pro_L(e)_[bc] | Bcells_pro_L [extracellular space] ⇌ pro_L [bc] | several | - | - | -
CD4Tcells_EX_pro_L(e)_[bc] | CD4Tcells_pro_L [extracellular space] ⇌ pro_L [bc] | several | - | - | -
Nkcells_EX_pro_L(e)_[bc] | Nkcells_pro_L [extracellular space] ⇌ pro_L [bc] | several | - | - | -
Monocyte_EX_pro_L(e)_[bc] | Monocyte_pro_L [extracellular space] ⇌ pro_L [bc] | several | - | - | -
Platelet_EX_pro_L(e)_[bc] | Platelet_pro_L [extracellular space] ⇌ pro_L [bc] | several | - | - | -
RBC_EX_pro_L(e)_[bc] | RBC_pro_L [extracellular space] ⇌ pro_L [bc] | several | - | - | -
BBB_PRO_L[CSF]upt | pro_L [bc] → pro_L [csf] | several | - | - | -
Brain_EX_pro_L(e)_[csf] | Brain_pro_L [extracellular space] ⇌ pro_L [csf] | several | - | - | -
BBB_PRO_L[CSF]exp | pro_L [csf] → pro_L [bc] | several | - | - | -
Colon_EX_pro_L(e)_[bc] | pro_L [bc] → Colon_pro_L [extracellular space] | several | - | - | -
Adipocytes_EX_pro_L(e)_[bc] | Adipocytes_pro_L [extracellular space] ⇌ pro_L [bc] | several | - | - | -
Spleen_EX_pro_L(e)_[bc] | pro_L [bc] → Spleen_pro_L [extracellular space] | several | - | - | -
Scord_EX_pro_L(e)_[csf] | Scord_pro_L [extracellular space] ⇌ pro_L [csf] | several | - | - | -
sIEC_PROPAT4te | sIEC_pro_L [extracellular space] ⇌ sIEC_pro_L [cytosol] | several | - | SLC36A4 | -
sIEC_r1696[bpI] | sIEC_pro_L [cytosol] + sIEC_na1 [bpI] + sIEC_ala_L [bpI] → sIEC_na1 [cytosol] + sIEC_ala_L [cytosol] + sIEC_pro_L [bpI] | several | - | SLC7A6 | -
sIEC_EX_pro_L[bpI]_[bp] | sIEC_pro_L [bpI] → pro_L [bp] | several | - | - | -
sIEC_PROPAT4te[bpI] | sIEC_pro_L [cytosol] → sIEC_pro_L [bpI] | several | - | SLC36A4 | -
sIEC_CYSt4[bpI] | sIEC_na1 [bpI] + sIEC_cys_L [bpI] → sIEC_na1 [cytosol] + sIEC_cys_L [cytosol] | several | - | SLC6A14 or SLC38A2 or (SLC6A19 and CLTRN) or (SLC6A19 and ACE2) | -
sIEC_METt4[bpI] | sIEC_na1 [bpI] + sIEC_met_L [bpI] → sIEC_na1 [cytosol] + sIEC_met_L [cytosol] | several | - | SLC38A1 or SLC6A14 or SLC38A2 or SLC22A5 or (SLC6A19 and CLTRN) or (SLC6A19 and ACE2) | -
sIEC_EX_na1[bpI]_[bp] | sIEC_na1 [bpI] → Sodium [bp] | several | - | - | -
sIEC_C05463t2 | sIEC_hco3 [extracellular space] + sIEC_tdechola [cytosol] ⇌ sIEC_hco3 [cytosol] + sIEC_tdechola [extracellular space] | several | - | - | -
sIEC_C05463t2[luI] | sIEC_tdechola [cytosol] + sIEC_hco3 [luI] ⇌ sIEC_hco3 [cytosol] + sIEC_tdechola [luI] | several | - | - | -
sIEC_r2148 | sIEC_hco3 [cytosol] + sIEC_gthrd [cytosol] + sIEC_HC02196 [extracellular space] → sIEC_hco3 [extracellular space] + sIEC_HC02196 [cytosol] + sIEC_gthrd [extracellular space] | several | - | SLCO1A2 | -
sIEC_HC02196te | sIEC_h2o [cytosol] + sIEC_atp [cytosol] + sIEC_HC02196 [cytosol] → sIEC_h [cytosol] + sIEC_adp [cytosol] + sIEC_pi [cytosol] + sIEC_HC02196 [extracellular space] | several | - | ABCB11 or ABCC3 or ABCC11 | -
sIEC_r1502 | 2 sIEC_na1 [extracellular space] + sIEC_HC02196 [extracellular space] → 2 sIEC_na1 [cytosol] + sIEC_HC02196 [cytosol] | several | - | SLC10A1 | -
sIEC_EX_hco3(e)_[bc] | sIEC_hco3 [extracellular space] → hco3 [bc] | several | - | - | -
sIEC_EX_tdechola[luI]_[luSI] | sIEC_tdechola [luI] ⇌ tdechola [luSI] | several | - | - | -
SI_EX_tdechola[luSI]_[luLI] | tdechola [luSI] → tdechola [luLI] | several | - | - | -
LI_EX_tdechola[luLI]_[fe] | tdechola [luLI] → tdechola [fe] | several | - | - | -
Colon_EX_tdechola[luC]_[luLI] | tdechola [luLI] → Colon_tdechola [luC] | several | - | - | -
sIEC_HYOCHOLtr | sIEC_hyochol [cytosol] ⇌ sIEC_hyochol [endoplasmic reticulum] | several | - | - | -
sIEC_HYOCHOLabc[luI] | sIEC_h2o [cytosol] + sIEC_atp [cytosol] + sIEC_hyochol [cytosol] → sIEC_h [cytosol] + sIEC_adp [cytosol] + sIEC_pi [cytosol] + sIEC_hyochol [luI] | several | - | ABCC3 or ABCB11 or ABCC3 or ABCC3 or ABCC2 | -
sIEC_HYOCHOLt2[luI] | 2 sIEC_na1 [luI] + sIEC_hyochol [luI] → 2 sIEC_na1 [cytosol] + sIEC_hyochol [cytosol] | several | - | SLC10A1 or SLC10A2 | -
sIEC_HYOCHOLabc[bpI] | sIEC_h2o [cytosol] + sIEC_atp [cytosol] + sIEC_hyochol [cytosol] → sIEC_h [cytosol] + sIEC_adp [cytosol] + sIEC_pi [cytosol] + sIEC_hyochol [bpI] | several | - | ABCC3 or ABCB11 or ABCC3 or ABCC3 or ABCC2 | -
sIEC_EX_hyochol[bpI]_[bp] | sIEC_hyochol [bpI] → hyochol [bp] | several | - | - | -
sIEC_EX_hyochol[luI]_[luSI] | sIEC_hyochol [luI] ⇌ hyochol [luSI] | several | - | - | -
SI_EX_hyochol[luSI]_[luLI] | hyochol [luSI] → hyochol [luLI] | several | - | - | -
LI_EX_hyochol[luLI]_[fe] | hyochol [luLI] → hyochol [fe] | several | - | - | -
Colon_EX_hyochol[luC]_[luLI] | hyochol [luLI] → Colon_hyochol [luC] | several | - | - | -
Colon_HYOCHOLt2[luC] | Colon_hyochol [luC] → Colon_hyochol [cytosol] | several | - | SLC10A1 or SLC10A2 | -
sIEC_THYOCHOLabc[luI] | sIEC_h2o [cytosol] + sIEC_atp [cytosol] + sIEC_thyochol [cytosol] → sIEC_h [cytosol] + sIEC_adp [cytosol] + sIEC_pi [cytosol] + sIEC_thyochol [luI] | several | - | ABCC3 or ABCB11 or ABCC3 or ABCC3 or ABCC2 | -
sIEC_THYOCHOLt2[luI] | 2 sIEC_na1 [luI] + sIEC_thyochol [luI] → 2 sIEC_na1 [cytosol] + sIEC_thyochol [cytosol] | several | - | SLC10A1 or SLC10A2 | -
sIEC_THYOCHOLabc[bpI] | sIEC_h2o [cytosol] + sIEC_atp [cytosol] + sIEC_thyochol [cytosol] → sIEC_h [cytosol] + sIEC_adp [cytosol] + sIEC_pi [cytosol] + sIEC_thyochol [bpI] | several | - | ABCC3 or ABCB11 or ABCC3 or ABCC3 or ABCC2 | -
sIEC_EX_thyochol[bpI]_[bp] | sIEC_thyochol [bpI] → thyochol [bp] | several | - | - | -
Liver_EX_thyochol[bpL]_[bp] | thyochol [bp] → Liver_thyochol [bpL] | several | - | - | -
sIEC_EX_thyochol[luI]_[luSI] | sIEC_thyochol [luI] ⇌ thyochol [luSI] | several | - | - | -
SI_EX_thyochol[luSI]_[luLI] | thyochol [luSI] → thyochol [luLI] | several | - | - | -
LI_EX_thyochol[luLI]_[fe] | thyochol [luLI] → thyochol [fe] | several | - | - | -
Colon_EX_thyochol[luC]_[luLI] | Colon_thyochol [luC] ⇌ thyochol [luLI] | several | - | - | -
sIEC_ICDCHOLabc[bpI] | sIEC_h2o [cytosol] + sIEC_atp [cytosol] + sIEC_icdchol [cytosol] → sIEC_h [cytosol] + sIEC_adp [cytosol] + sIEC_pi [cytosol] + sIEC_icdchol [bpI] | several | - | ABCC3 or ABCB11 or ABCC3 or ABCC3 or ABCC2 or ABCC4 | -
sIEC_EX_icdchol[bpI]_[bp] | sIEC_icdchol [bpI] → icdchol [bp] | several | - | - | -
sIEC_ISOCHOLabc[bpI] | sIEC_h2o [cytosol] + sIEC_atp [cytosol] + sIEC_isochol [cytosol] → sIEC_h [cytosol] + sIEC_adp [cytosol] + sIEC_pi [cytosol] + sIEC_isochol [bpI] | several | - | ABCC3 or ABCB11 or ABCC3 or ABCC3 or ABCC2 or ABCC4 | -
sIEC_EX_isochol[bpI]_[bp] | sIEC_isochol [bpI] → isochol [bp] | several | - | - | -
sIEC_UCHOLabc[bpI] | sIEC_h2o [cytosol] + sIEC_atp [cytosol] + sIEC_uchol [cytosol] → sIEC_h [cytosol] + sIEC_adp [cytosol] + sIEC_pi [cytosol] + sIEC_uchol [bpI] | several | - | ABCC3 or ABCB11 or ABCC3 or ABCC3 or ABCC2 or ABCC4 | -
sIEC_EX_uchol[bpI]_[bp] | sIEC_uchol [bpI] → uchol [bp] | several | - | - | -
sIEC_EX_gln_L[bpI]_[bp] | sIEC_gln_L [bpI] → gln_L [bp] | several | - | - | -
sIEC_EX_gln_L(e)_[bc] | sIEC_gln_L [extracellular space] → gln_L [bc] | several | - | - | -
Kidney_EX_gln_L(e)_[bc] | gln_L [bc] → Kidney_gln_L [extracellular space] | several | - | - | -
Kidney_GLNB0AT3tc | Kidney_na1 [extracellular space] + Kidney_gln_L [extracellular space] + Kidney_cl [extracellular space] → Kidney_na1 [cytosol] + Kidney_gln_L [cytosol] + Kidney_cl [cytosol] | several | - | SLC6A18 and CLTRN | -
Kidney_r2525[bcK] | Kidney_gln_L [bcK] ⇌ Kidney_gln_L [cytosol] | several | - | SLC43A1 | -
Kidney_GLNt4 | Kidney_na1 [extracellular space] + Kidney_gln_L [extracellular space] → Kidney_na1 [cytosol] + Kidney_gln_L [cytosol] | several | - | SLC38A1 or SLC6A14 or SLC38A2 or SLC38A4 or (SLC6A19 and CLTRN) or (SLC6A19 and ACE2) | -
Kidney_EX_gln_L(e)_[u] | Kidney_gln_L [extracellular space] → gln_L [compartment u] | several | - | - | -
Kidney_EX_gln_L(e)_[bcK] | Kidney_gln_L [extracellular space] → Kidney_gln_L [bcK] | several | - | - | -
Spleen_EX_gln_L(e)_[bc] | Spleen_gln_L [extracellular space] ⇌ gln_L [bc] | several | - | - | -

Subsystem: Transport